One subsystem of Lactobacillus plantarum strain FlyG10.1.9 (Tjmoutinho/Lactobacillus), a genome-scale metabolic model of Lactiplantibacillus plantarum: 9 reactions and 11 genes.
The model file names no subsystems; reactions are grouped by the subsystem or pathway that their identifiers have in BiGG, VMH, KEGG or MetaCyc, so a group may be only a fragment of its pathway.

- NAD + Sorbitol 6-phosphate ⇌ NADH + H+ + D-fructose-6-phosphate in the cytosol. D-sorbitol-6-phosphate:NAD 2-oxidoreductase (EC 1.1.1.140), encoded by 1590_._616_._peg_._1772 or 1590_._616_._peg_._1772.
- ATP + L-Fucose ⇌ ADP + H+ + L-Fucose 1-phosphate in the cytosol. ATP:6-deoxy-L-galactose 1-phosphotransferase (EC 2.7.1.52), encoded by 1590_._616_._peg_._1053.
- ATP + D-Fructose ⇌ ADP + H+ + D-fructose-1-phosphate in the cytosol. ATP:D-fructose 1-phosphotransferase (EC 2.7.1.3), encoded by 1590_._616_._peg_._2913.
- ATP + D-fructose-1-phosphate ⇌ ADP + H+ + D-fructose-1,6-bisphosphate in the cytosol. ATP:D-fructose-1-phosphate 6-phosphotransferase (EC 2.7.1.56), encoded by 1590_._616_._peg_._1053 or 1590_._616_._peg_._351.
- D-fructose-1-phosphate ⇌ Glycerone-phosphate + D-Glyceraldehyde in the cytosol. D-Fructose 1-phosphate D-glyceraldehyde-3-phosphate-lyase (EC 4.1.2.13), encoded by 1590_._616_._peg_._1444.
- L-Rhamnulose 1-phosphate ⇌ Glycerone-phosphate + L-Lactaldehyde in the cytosol. L-Rhamnulose-1-phosphate lactaldehyde-lyase (EC 4.1.2.19), encoded by 1590_._616_._peg_._447 or (1590_._616_._peg_._2806 or 1590_._616_._peg_._418).
- ATP + D-Glyceraldehyde ⇌ ADP + H+ + Glyceraldehyde3-phosphate in the cytosol. ATP:D-glyceraldehyde 3-phosphotransferase (EC 2.7.1.28), encoded by 1590_._616_._peg_._547.
- L-Rhamnose ⇌ L-Rhamnulose in the cytosol. L-Rhamnose ketol-isomerase (EC 5.3.1.14), encoded by 1590_._616_._peg_._448 or 1590_._616_._peg_._448.
- ATP + L-Rhamnulose ⇌ ADP + H+ + L-Rhamnulose 1-phosphate in the cytosol. ATP:L-rhamnulose 1-phosphotransferase (EC 2.7.1.5), encoded by 1590_._616_._peg_._450.

Subsystem: Fructose and mannose metabolism